A KEGG organism pathway
Organism: Brucella abortus BDW (Prokaryotes > Bacteria > Alphaproteobacteria > Brucella)
The steps and any description are KEGG's general ones. This genome's genes are matched to them by orthology.

Reactions:
  UDP-glucose => UDP-glucuronate. UDP-glucose + H2O + 2 NAD+ <=> UDP-glucuronate + 2 NADH + 2 H+ (R00286, EC 1.1.1.22). Catalysed by UDPglucose 6-dehydrogenase: DK48_3137.
  D-Glucuronolactone <=> D-Glucarate. D-Glucuronolactone + NAD+ + 2 H2O <=> D-Glucarate + NADH + H+ (R02957, EC 1.2.1.3). Catalysed by aldehyde dehydrogenase (NAD+): DK48_1910, aldA (DK48_2148), DK48_2877.
  2,5-Dioxopentanoate <=> 2-Oxoglutarate. 2,5-Dioxopentanoate + NADP+ + H2O <=> 2-Oxoglutarate + NADPH + H+ (R00264, EC 1.2.1.3). Catalysed by aldehyde dehydrogenase (NAD+): DK48_1910, aldA, DK48_2877.

This pathway is Ascorbate and aldarate metabolism - Brucella abortus BDW.
KEGG pathway babb00053
Class: Metabolism > Carbohydrate metabolism
